One subsystem of Gut microbiome atlas model msp_0041, a genome-scale metabolic model of Prevotella copri 1 (metagenomic species pangenome msp_0041): 10 reactions.
The model file names no subsystems; reactions are grouped by the subsystem or pathway that their identifiers have in BiGG, VMH, KEGG or MetaCyc, so a group may be only a fragment of its pathway.

1. UDP-N-acetylmuramoyl-L-alanyl-D-glutamate:L-lysine ligase, EC 6.3.2.7
   ATP + L-Lysine + UDP-N-acetylmuramoyl-L-alanyl-D-glutamate => ADP + Phosphate + H+ + UDP-N-acetylmuramoyl-L-alanyl-D-glutamyl-L-lysine  (cytosol)

2. UDP-N-acetylmuramoyl-L-alanyl-D-glutamyl-L-lysine:alanyl-D-alanine, EC 6.3.2.10
   ATP + Ala-Ala + UDP-N-acetylmuramoyl-L-alanyl-D-glutamyl-L-lysine => ADP + Phosphate + H+ + UDP-N-acetylmuramoyl-L-alanyl-D-glutamyl-L-lysyl-D-alanyl-D-alanine  (cytosol)

3. UDP-N-acetylmuramoyl-L-alanyl-D-glutamate:L-lysine ligase, EC 6.3.2.7
   ATP + L-Lysine + UDP-N-acetylmuramoyl-L-alanyl-D-glutamate => ADP + Phosphate + H+ + UDP-N-acetylmuramoyl-L-alanyl-gamma-D-glutamyl-L-lysine  (cytosol)

4. UDP-N-acetylmuramoyl-L-alanyl-D-glutamyl-L-lysine:alanyl-D-alanine, EC 6.3.2.10
   ATP + Ala-Ala + UDP-N-acetylmuramoyl-L-alanyl-gamma-D-glutamyl-L-lysine => ADP + Phosphate + H+ + UDPMurAc(oyl-L-Ala-D-gamma-Glu-L-Lys-D-Ala-D-Ala)  (cytosol)

5. UDPMurAc(oyl-L-Ala-D-gamma-Glu-L-Lys-D-Ala-D-Ala):undecaprenyl-, EC 2.7.8.13
   Undecaprenylphosphate + UDPMurAc(oyl-L-Ala-D-gamma-Glu-L-Lys-D-Ala-D-Ala) <=> UMP + MurAc(oyl-L-Ala-D-gamma-Glu-L-Lys-D-Ala-D-Ala)-diphospho- undecaprenol  (cytosol)

6. UDPMurAc(oyl-L-Ala-D-gamma-Glu-L-Lys-D-Ala-D-Ala):undecaprenyl-, EC 2.7.8.13
   Undecaprenylphosphate + UDP-N-acetylmuramoyl-L-alanyl-D-glutamyl-6-carboxy-L-lysyl-D-alanyl- D-alanine <=> UMP + Undecaprenyl-diphospho-N-acetylmuramoyl-L-alanyl-D-glutamyl-meso-2-6-diaminopimeloyl-D-alanyl-D-alanine  (cytosol)

7. UDP-N-acetylglucosamine-N-acetylmuramyl-(pentapeptide)pyrophosphoryl-undecaprenol N-acetylglucosamine transferase, EC 2.4.1.227
   UDP-N-acetylglucosamine + Undecaprenyl-diphospho-N-acetylmuramoyl-L-alanyl-D-glutamyl-meso-2-6-diaminopimeloyl-D-alanyl-D-alanine <=> UDP + Undecaprenyl-diphospho-N-acetylmuramoyl--N-acetylglucosamine-L-ala-D-glu-meso-2-6-diaminopimeloyl-D-ala-D-ala  (cytosol)

8. UDP-N-acetylglucosamine-N-acetylmuramyl-(pentapeptide)pyrophosphoryl-undecaprenol N-acetylglucosamine transferase, EC 2.4.1.227
   UDP-N-acetylglucosamine + MurAc(oyl-L-Ala-D-gamma-Glu-L-Lys-D-Ala-D-Ala)-diphospho- undecaprenol <=> UDP + Undecaprenyl-diphospho-N-acetylmuramoyl-(N-acetylglucosamine)-L-alanyl-gamma-D-glutamyl-L-lysyl-D-alanyl-D-alanine  (cytosol)

9. Undecaprenyl-diphospho-N-acetylmuramoyl-(N-acetylglucosamine)-, EC 6.3.1.2
   ATP + NH3 + Undecaprenyl-diphospho-N-acetylmuramoyl-(N-acetylglucosamine)-L-alanyl-gamma-D-glutamyl-L-lysyl-D-alanyl-D-alanine => ADP + Phosphate + H+ + Undecaprenyl-diphospho-N-acetylmuramoyl-(N-acetylglucosamine)-L-alanyl-D-isoglutaminyl-L-lysyl-D-alanyl-D-alanine  (cytosol)

10. Undecaprenyl-diphosphate phosphohydrolase, EC 3.6.1.27
   H2O + Bactoprenyl diphosphate => Phosphate + H+ + Undecaprenylphosphate  (cytosol)

Subsystem: Peptidoglycan biosynthesis